# Streptomycin biosynthesis - Bacillus thuringiensis serovar kurstaki HD73
KEGG pathway btt00521
Organism: Bacillus thuringiensis serovar kurstaki HD73 (Prokaryotes > Bacteria > Bacilli > Bacillus)
Projected from a reference pathway through KEGG orthologs, so not all of it need apply to this organism.
Class: Metabolism > Biosynthesis of other secondary metabolites

dTDP-L-Rha biosynthesis, Glc-1P => dTDP-L-Rha (module M00793, complete in this genome)
(1) D-Glucose 1-phosphate => dTDP-glucose. dTTP + D-Glucose 1-phosphate <=> Diphosphate + dTDP-glucose (R02328, EC 2.7.7.24). Catalysed by glucose-1-phosphate thymidylyltransferase: HD73_1443.
(2) dTDP-glucose => dTDP-4-oxo-6-deoxy-D-glucose. dTDP-glucose <=> dTDP-4-oxo-6-deoxy-D-glucose + H2O (R06513, EC 4.2.1.46). Catalysed by dTDP-glucose 4,6-dehydratase: HD73_1445.
(3) dTDP-4-oxo-6-deoxy-D-glucose <=> dTDP-4-dehydro-beta-L-rhamnose (R06514, EC 5.1.3.13). Catalysed by dTDP-4-dehydrorhamnose 3,5-epimerase: HD73_1444.
(4) dTDP-4-dehydro-beta-L-rhamnose => dTDP-L-rhamnose. dTDP-L-rhamnose + NADP+ <=> dTDP-4-dehydro-beta-L-rhamnose + NADPH + H+ (R02777, EC 1.1.1.133). Catalysed by dTDP-4-dehydrorhamnose reductase: HD73_1446.

Further reactions
D-Glucose 1-phosphate <=> D-Glucose 6-phosphate (R08639, EC 5.4.2.2). Catalysed by phosphoglucomutase: HD73_5217.
1D-myo-Inositol 3-phosphate => myo-Inositol. 1D-myo-Inositol 3-phosphate + H2O <=> myo-Inositol + Orthophosphate (R01187, EC 3.1.3.25). Catalysed by myo-inositol-1(or 4)-monophosphatase: HD73_4242.
D-Glucose => D-Glucose 6-phosphate. ATP + D-Glucose <=> ADP + D-Glucose 6-phosphate (R00299, EC 2.7.1.2). Catalysed by glucokinase: HD73_4567.

Modules complete in this genome
dTDP-L-Rha biosynthesis, Glc-1P => dTDP-L-Rha (M00793)
